filtered-Reactions.tbl (DriesClose/Validation-PaRMMoSaHN): even iso-branched-chain fatty acid biosynthesis
Organism: an organism or community that the file does not name
53 reactions and 9 genes.

1. L-Leucine:2-oxoglutarate aminotransferase (rxn00806_c0), EC 2.6.1.42
   2-Oxoglutarate + L-Leucine <=> L-Glutamate + 4MOP  (cytosol)
   Genes: MAHDIM_07335

2. L-Valine:2-oxoglutarate aminotransferase (rxn00903_c0), EC 2.6.1.42
   2-Oxoglutarate + L-Valine <=> L-Glutamate + 3-Methyl-2-oxobutanoate  (cytosol)
   Genes: MAHDIM_07335

3. L-Isoleucine:2-oxoglutarate aminotransferase (rxn01575_c0), EC 2.6.1.42
   2-Oxoglutarate + L-Isoleucine <=> L-Glutamate + 3MOP  (cytosol)
   Genes: MAHDIM_07335

4. (S)-3-methyl-2-oxopentanoate:NAD+ 2-oxidoreductase (CoA-methylbutanoylating) (rxn02269_c0), EC 1.2.1.25
   NAD + CoA + 3MOP => CO2 + NADH + 2-Methylbutyryl-CoA  (cytosol)
   Genes: MAHDIM_00660 and MAHDIM_00665

5. 3-methyl-2-oxobutanoate:NAD+ oxidoreductase (CoA-mehtylpropanoylating) (rxn00899_c0), EC 1.2.1.25
   NAD + CoA + 3-Methyl-2-oxobutanoate => CO2 + NADH + Isobutyryl-CoA  (cytosol)
   Genes: MAHDIM_00660 and MAHDIM_00665

6. 4-methyl-2-oxopentanoate:NAD+ oxidoreductase (CoA-mehtylpropanoylating) (rxn01207_c0), EC 1.2.1.25
   NAD + CoA + 4MOP => CO2 + NADH + Isovaleryl-CoA  (cytosol)
   Genes: MAHDIM_00660 and MAHDIM_00665

7. Dodecanoyl-[acyl-carrier protein]:malonyl-CoA C-acyltransferase(decarboxylating, oxoacyl- and enoyl-reducing) (rxn05324_c0), EC 1.3.1.9
   H+ + NADH + (2E)-Dodecenoyl-[acp] => NAD + Dodecanoyl-ACP  (cytosol)
   Genes: MAHDIM_03195 or MAHDIM_04390

8. dodecanoyl-[acyl-carrier-protein]:malonyl-[acyl-carrier-protein] C-acyltransferase (decarboxylating) (rxn05345_c0), EC 2.3.1.180
   H+ + Dodecanoyl-ACP + Malonyl-acyl-carrierprotein- => CO2 + 3-oxotetradecanoyl-acp + ACP  (cytosol)
   Genes: MAHDIM_04390 or MAHDIM_04605 or MAHDIM_04625

9. (3R)-3-Hydroxybutanoyl-[acyl-carrier-protein] hydro-lyase (rxn05329_c0), EC 4.2.1.59, 4.2.1.58, 4.2.1.60, 4.2.1.61
   (R)-3-Hydroxybutanoyl-[acyl-carrier protein] => H2O + But-2-enoyl-[acyl-carrier protein]  (cytosol)
   Genes: MAHDIM_03190 or MAHDIM_04635

10. Butyryl-[acyl-carrier protein]:malonyl-CoA C-acyltransferase(decarboxylating, oxoacyl- and enoyl-reducing) (rxn05322_c0), EC 1.3.1.9
   H+ + NADH + But-2-enoyl-[acyl-carrier protein] => NAD + Butyryl-ACP  (cytosol)
   Genes: MAHDIM_03195 or MAHDIM_04390

11. butyryl-[acyl-carrier protein]:malonyl-[acyl-carrier-protein] C-acyltransferase (decarboxylating) (rxn05346_c0), EC 2.3.1.180
   H+ + Butyryl-ACP + Malonyl-acyl-carrierprotein- => CO2 + 3-Oxohexanoyl-[acp] + ACP  (cytosol)
   Genes: MAHDIM_04390 or MAHDIM_04605 or MAHDIM_04625

12. Butyryl-[acyl-carrier protein]:malonyl-CoA C-acyltransferase(decarboxylating, oxoacyl- and enoyl-reducing and thioester-hydrolysing) (rxn05353_c0), EC 1.3.1.39, 1.3.1.10
   H+ + NADPH + But-2-enoyl-[acyl-carrier protein] => NADP + Butyryl-ACP  (cytosol)
   Genes: MAHDIM_03195

13. 3-hydroxyacyl-[acyl-carrier-protein] dehydratase (n-C4:0) (rxn07981_c0), EC 4.2.1.59, 4.2.1.58, 4.2.1.60, 4.2.1.61
   (R)-3-Hydroxyacyl-[acyl-carrier protein] <=> H2O + But-2-enoyl-[acyl-carrier protein]  (cytosol)
   Genes: MAHDIM_03190 or MAHDIM_04635

14. (3R)-3-Hydroxybutanoyl-[acyl-carrier-protein] hydro-lyase (rxn05330_c0), EC 4.2.1.59, 4.2.1.58, 4.2.1.60, 4.2.1.61
   D-3-Hydroxyhexanoyl-[acp] <=> H2O + (2E)-Hexenoyl-[acp]  (cytosol)
   Genes: MAHDIM_03190 or MAHDIM_04390 or MAHDIM_04635

15. Hexanoyl-[acyl-carrier protein]:malonyl-CoA C-acyltransferase(decarboxylating, oxoacyl- and enoyl-reducing) (rxn05326_c0), EC 1.3.1.9
   H+ + NADH + (2E)-Hexenoyl-[acp] => NAD + Hexanoyl-ACP  (cytosol)
   Genes: MAHDIM_03195 or MAHDIM_04390

16. hexanoyl-[acyl-carrier protein]:malonyl-[acyl-carrier-protein] C-acyltransferase (decarboxylating) (rxn05350_c0), EC 2.3.1.180
   H+ + Hexanoyl-ACP + Malonyl-acyl-carrierprotein- => CO2 + 3-oxooctanoyl-acp + ACP  (cytosol)
   Genes: MAHDIM_04390 or MAHDIM_04605 or MAHDIM_04625

17. Hexanoyl-[acyl-carrier protein]:oxoacyl- and enoyl-reducing and thioester-hydrolysing) (rxn05357_c0), EC 1.3.1.10, 1.3.1.104, 1.3.1.39
   H+ + NADPH + (2E)-Hexenoyl-[acp] => NADP + Hexanoyl-ACP  (cytosol)
   Genes: MAHDIM_03195 or MAHDIM_04390

18. (3R)-3-Hydroxypalmitoyl-[acyl-carrier-protein] hydro-lyase (rxn05332_c0), EC 4.2.1.59, 4.2.1.58, 4.2.1.60, 4.2.1.61
   R-3-hydroxypalmitoyl-acyl-carrierprotein- <=> H2O + (2E)-Hexadecenoyl-[acp]  (cytosol)
   Genes: MAHDIM_03190 or MAHDIM_04390 or MAHDIM_04635

19. Hexadecanoyl-[acyl-carrier protein]:malonyl-CoA C-acyltransferase(decarboxylating, oxoacyl- and enoyl-reducing) (rxn05328_c0), EC 1.3.1.9
   H+ + NADH + (2E)-Hexadecenoyl-[acp] => NAD + hexadecanoyl-acp  (cytosol)
   Genes: MAHDIM_03195 or MAHDIM_04390

20. Hexadecanoyl-[acyl-carrier protein:malonyl-CoA C-acyltransferase(decarboxylating, oxoacyl- and enoyl-reducing and thioester-hydrolysing) (rxn05354_c0), EC 1.3.1.39, 1.3.1.10
   H+ + NADPH + (2E)-Hexadecenoyl-[acp] => NADP + hexadecanoyl-acp  (cytosol)
   Genes: MAHDIM_03195 or MAHDIM_04390

21. trans hexadecenoyl-[acp] reductase (rxn08392_c0), EC 1.3.1.9
   H+ + NADH + (2E)-Hexadecenoyl-[acp] => NAD + Palmitoyl-ACP  (cytosol)
   Genes: MAHDIM_03195

22. trans hexadecenoyl-[acp] reductase (NADPH, B-specific) (rxn08393_c0), EC 1.3.1.10, 1.3.1.104, 1.3.1.39
   H+ + NADPH + (2E)-Hexadecenoyl-[acp] <=> NADP + Palmitoyl-ACP  (cytosol)
   Genes: MAHDIM_03195

23. (3R)-3-Hydroxybutanoyl-[acyl-carrier-protein] hydro-lyase (rxn05333_c0), EC 4.2.1.59, 4.2.1.58, 4.2.1.60, 4.2.1.61
   (R)-3-Hydroxydecanoyl-[acyl-carrier protein] <=> H2O + (2E)-Decenoyl-[acp]  (cytosol)
   Genes: MAHDIM_03190 or MAHDIM_04390 or MAHDIM_04635

24. Decanoyl-[acyl-carrier protein]:malonyl-CoA C-acyltransferase(decarboxylating, oxoacyl- and enoyl-reducing) (rxn05327_c0), EC 1.3.1.9
   H+ + NADH + (2E)-Decenoyl-[acp] => NAD + Decanoyl-ACP  (cytosol)
   Genes: MAHDIM_03195 or MAHDIM_04390

25. Decanoyl-[acyl-carrier protein]:malonyl-[acyl-carrier-protein] C-acyltransferase (decarboxylating) (rxn05348_c0), EC 2.3.1.180
   H+ + Decanoyl-ACP + Malonyl-acyl-carrierprotein- => CO2 + 3-oxododecanoyl-acp + ACP  (cytosol)
   Genes: MAHDIM_04390 or MAHDIM_04605 or MAHDIM_04625

26. Decanoyl-[acyl-carrier protein]:malonyl-CoA C-acyltransferase(decarboxylating, oxoacyl- and enoyl-reducing and thioester-hydrolysing) (rxn05356_c0), EC 1.3.1.39, 1.3.1.10
   H+ + NADPH + (2E)-Decenoyl-[acp] => NADP + Decanoyl-ACP  (cytosol)
   Genes: MAHDIM_03195 or MAHDIM_04390

27. (3R)-3-Hydroxybutanoyl-[acyl-carrier-protein] hydro-lyase (rxn05334_c0), EC 4.2.1.59, 4.2.1.58, 4.2.1.60, 4.2.1.61
   (R)-3-Hydroxyoctanoyl-[acyl-carrier protein] => H2O + (2E)-Octenoyl-[acp]  (cytosol)
   Genes: MAHDIM_03190 or MAHDIM_04390 or MAHDIM_04635

28. Octanoyl-[acyl-carrier protein]:malonyl-CoA C-acyltransferase(decarboxylating, oxoacyl- and enoyl-reducing) (rxn05325_c0), EC 1.3.1.9
   H+ + NADH + (2E)-Octenoyl-[acp] => NAD + Octanoyl-ACP  (cytosol)
   Genes: MAHDIM_03195 or MAHDIM_04390

29. Octanoyl-[acyl-carrier protein]:malonyl-[acyl-carrier-protein] C-acyltransferase (decarboxylating) (rxn05343_c0), EC 2.3.1.180
   H+ + Octanoyl-ACP + Malonyl-acyl-carrierprotein- => CO2 + 3-oxodecanoyl-acp + ACP  (cytosol)
   Genes: MAHDIM_04390 or MAHDIM_04605 or MAHDIM_04625

30. Octanoyl-[acyl-carrier protein]:malonyl-CoA C-acyltransferase(decarboxylating, oxoacyl- and enoyl-reducing and thioester-hydrolysing) (rxn05352_c0), EC 1.3.1.10, 1.3.1.104, 1.3.1.39
   H+ + NADPH + (2E)-Octenoyl-[acp] => NADP + Octanoyl-ACP  (cytosol)
   Genes: MAHDIM_03195 or MAHDIM_04390

31. (3R)-3-Hydroxypalmitoyl-[acyl-carrier-protein] hydro-lyase (rxn05335_c0), EC 4.2.1.59, 4.2.1.58, 4.2.1.60, 4.2.1.61
   HMA <=> H2O + (2E)-Tetradecenoyl-[acp]  (cytosol)
   Genes: MAHDIM_03190 or MAHDIM_04390 or MAHDIM_04635

32. Tetradecanoyl-[acyl-carrier protein]:malonyl-CoA C-acyltransferase(decarboxylating, oxoacyl- and enoyl-reducing) (rxn05323_c0), EC 1.3.1.9
   H+ + NADH + (2E)-Tetradecenoyl-[acp] => NAD + Myristoyl-ACP  (cytosol)
   Genes: MAHDIM_03195 or MAHDIM_04390

33. Tetradecanoyl-[acyl-carrier protein]:malonyl-[acyl-carrier-protein] C-acyltransferase (decarboxylating) (rxn05344_c0), EC 2.3.1.180
   H+ + Myristoyl-ACP + Malonyl-acyl-carrierprotein- => CO2 + 3-oxohexadecanoyl-acp + ACP  (cytosol)
   Genes: MAHDIM_04390 or MAHDIM_04605 or MAHDIM_04625

34. Tetradecanoyl-[acyl-carrier protein]:malonyl-CoA C-acyltransferase(decarboxylating, oxoacyl- and enoyl-reducing and thioester-hydrolysing) (rxn05351_c0), EC 1.3.1.39, 1.3.1.10
   H+ + NADPH + (2E)-Tetradecenoyl-[acp] => NADP + Myristoyl-ACP  (cytosol)
   Genes: MAHDIM_03195 or MAHDIM_04390

35. Acyl-[acyl-carrier-protein]:malonyl-[acyl-carrier-protein] C-acyltransferase (decarboxylating) (rxn05347_c0), EC 2.3.1.180
   H+ + Malonyl-acyl-carrierprotein- + Acetyl-ACP => CO2 + Acetoacetyl-ACP + ACP  (cytosol)
   Genes: MAHDIM_04390 or MAHDIM_04605 or MAHDIM_04625

36. Dodecanoyl-[acyl-carrier protein]: malonyl-CoA C-acyltransferase(decarboxylating, oxoacyl- and enoyl-reducing and thioester-hydrolysing) (rxn05355_c0), EC 1.3.1.10, 1.3.1.104, 1.3.1.39
   H+ + NADPH + (2E)-Dodecenoyl-[acp] => NADP + Dodecanoyl-ACP  (cytosol)
   Genes: MAHDIM_03195 or MAHDIM_04390

37. acyl-[acyl-carrier-protein]:NAD+ oxidoreductase (rxn05994_c0), EC 1.3.1.9
   H+ + NADH + trans-2,3-Dehydroacyl-[acyl-carrier protein] => NAD + Acyl-[acyl-carrier protein]  (cytosol)
   Genes: MAHDIM_03195

38. Acyl-[acyl-carrier protein]:NADP+ oxidoreductase (A-specific) (rxn05995_c0), EC 1.3.1.10, 1.3.1.104, 1.3.1.39
   H+ + NADPH + trans-2,3-Dehydroacyl-[acyl-carrier protein] => NADP + Acyl-[acyl-carrier protein]  (cytosol)
   Genes: MAHDIM_03195

39. (3R)-3-Hydroxypalmitoyl-[acyl-carrier protein] hydro-lyase (rxn06698_c0), EC 4.2.1.59, 4.2.1.58, 4.2.1.60, 4.2.1.61
   R-3-hydroxypalmitoyl-acyl-carrierprotein- <=> H2O + 2-Hexadecenoyl-[acyl-carrier protein]  (cytosol)
   Genes: MAHDIM_03190 or MAHDIM_04635

40. rxn07579 (rxn07579_c0), EC 1.3.1.9
   H+ + NADH + (2E)-Octadecenoyl-[acp] => NAD + Stearoyl-[acyl-carrier protein]  (cytosol)
   Genes: MAHDIM_03195

41. 3-hydroxyacyl-[acyl-carrier-protein] dehydratase (n-C12:1) (rxn07976_c0), EC 4.2.1.59, 4.2.1.58, 4.2.1.60, 4.2.1.61
   (R)-3-hydroxy-cis-dodec-5-enoyl-[acyl-carrier protein] => H2O + trans-3-cis-5-dodecenoyl-[acyl-carrier protein]  (cytosol)
   Genes: MAHDIM_03190 or MAHDIM_04635

42. enoyl-[acyl-carrier-protein] reductase (NADH) (n-C12:1) (rxn08386_c0), EC 1.3.1.9
   H+ + NADH + trans-3-cis-5-dodecenoyl-[acyl-carrier protein] <=> NAD + cis-dodec-5-enoyl-[acyl-carrier protein]  (cytosol)
   Genes: MAHDIM_03195

43. enoyl-[acyl-carrier-protein] reductase (NADPH) (n-C12:1) (rxn08387_c0), EC 1.3.1.39, 1.3.1.10
   H+ + NADPH + trans-3-cis-5-dodecenoyl-[acyl-carrier protein] <=> NADP + cis-dodec-5-enoyl-[acyl-carrier protein]  (cytosol)
   Genes: MAHDIM_03195

44. 3-hydroxyacyl-[acyl-carrier-protein] dehydratase (n-C14:1) (rxn07977_c0), EC 4.2.1.59, 4.2.1.58, 4.2.1.60, 4.2.1.61
   (R)-3-hydroxy-cis-myristol-7-eoyl-[acyl-carrier protein] => H2O + trans-3-cis-7-myristoleoyl-[acyl-carrier protein]  (cytosol)
   Genes: MAHDIM_03190 or MAHDIM_04635

45. enoyl-[acyl-carrier-protein] reductase (NADH) (n-C14:1) (rxn08390_c0), EC 1.3.1.9
   H+ + NADH + trans-3-cis-7-myristoleoyl-[acyl-carrier protein] <=> NAD + Tetradecenoyl-ACP  (cytosol)
   Genes: MAHDIM_03195

46. enoyl-[acyl-carrier-protein] reductase (NADPH) (n-C14:1) (rxn08391_c0), EC 1.3.1.39, 1.3.1.10
   H+ + NADPH + trans-3-cis-7-myristoleoyl-[acyl-carrier protein] <=> NADP + Tetradecenoyl-ACP  (cytosol)
   Genes: MAHDIM_03195

47. 3-hydroxyacyl-[acyl-carrier-protein] dehydratase (n-C16:1) (rxn07978_c0), EC 4.2.1.59, 4.2.1.58, 4.2.1.60, 4.2.1.61
   (R)-3-hydroxy-cis-palm-9-eoyl-[acyl-carrier protein] => H2O + trans-3-cis-9-palmitoleoyl-[acyl-carrier protein]  (cytosol)
   Genes: MAHDIM_03190 or MAHDIM_04635

48. enoyl-[acyl-carrier-protein] reductase (NADH) (n-C16:1) (rxn08394_c0), EC 1.3.1.9
   H+ + NADH + trans-3-cis-9-palmitoleoyl-[acyl-carrier protein] <=> NAD + Hexadecenoyl-ACP  (cytosol)
   Genes: MAHDIM_03195

49. enoyl-[acyl-carrier-protein] reductase (NADPH) (n-C16:1) (rxn08395_c0), EC 1.3.1.39, 1.3.1.10
   H+ + NADPH + trans-3-cis-9-palmitoleoyl-[acyl-carrier protein] <=> NADP + Hexadecenoyl-ACP  (cytosol)
   Genes: MAHDIM_03195

50. 3-hydroxyacyl-[acyl-carrier-protein] dehydratase (n-C18:0) (rxn07979_c0), EC 4.2.1.59, 4.2.1.58, 4.2.1.60, 4.2.1.61
   R-3-Hydroxyoctadecanoyl-acyl-carrierprotein- => H2O + trans-octadec-2-enoyl-[acyl-carrier protein]  (cytosol)
   Genes: MAHDIM_03190 or MAHDIM_04635

51. 3-hydroxyacyl-[acyl-carrier-protein] dehydratase (n-C18:1) (rxn07980_c0), EC 4.2.1.59, 4.2.1.58, 4.2.1.60, 4.2.1.61
   (R)-3-hydroxy-cis-vacc-11-enoyl-[acyl-carrier protein] => H2O + trans-3-cis-11-vacceoyl-[acyl-carrier protein]  (cytosol)
   Genes: MAHDIM_03190 or MAHDIM_04635

52. enoyl-[acyl-carrier-protein] reductase (NADH) (n-C18:1) (rxn08398_c0), EC 1.3.1.9
   H+ + NADH + trans-3-cis-11-vacceoyl-[acyl-carrier protein] <=> NAD + Octadecenoyl-ACP  (cytosol)
   Genes: MAHDIM_03195

53. enoyl-[acyl-carrier-protein] reductase (NADPH) (n-C18:1) (rxn08399_c0), EC 1.3.1.39, 1.3.1.10
   H+ + NADPH + trans-3-cis-11-vacceoyl-[acyl-carrier protein] <=> NADP + Octadecenoyl-ACP  (cytosol)
   Genes: MAHDIM_03195

Genes: MAHDIM_07335, MAHDIM_00660, MAHDIM_00665, MAHDIM_03195, MAHDIM_04390, MAHDIM_03190, MAHDIM_04635, MAHDIM_04605, MAHDIM_04625